Pathway: Bacterial chemotaxis - Legionella pneumophila subsp. pneumophila Lorraine (serogroup 1)
KEGG pathway lpo02030
Organism: Legionella pneumophila subsp. pneumophila Lorraine (serogroup 1) (Prokaryotes > Bacteria > other Gammaproteobacteria > Legionella)
Derived from the reference map by orthology, which does not show that the pathway is active here.
Class: Cellular Processes > Cell motility

Interactions and regulation (reference wiring, genes placed by orthology)
The complex of fliN + fliM + fliG acts indirectly on the complex of motA/motA2 + motB/motB2.

Genes
fliG (LPO_1804): flagellar motor switching and energizing component [K02410]
fliM (LPO_1838): Flagellar motor switch protein FliM [K02416]
fliN (LPO_1837): Flagellar motor switch protein FliN [K02417]
motA (LPO_1826): flagellar motor protein MotA [K02556]
motA2 (LPO_2395): proton conductor component of flagella motor [K02556]
motB (LPO_1825): putative flagellar motor protein MotD [K02557]
motB2 (LPO_2396): protein that enables flagellar motor rotation [K02557]
